One subsystem of IAI1 (AuReMe/MeneVal), a genome-scale metabolic model of an organism or community that the file does not name: 3 reactions and 4 genes.

reaction | equation | compartment | EC | gene rule | PMID
ferrochelatase | protoheme + 2 H+ <=> protoporphyrin IX + Fe2+ | cytosol | - | ECIAI1_0478 | -
uroporphyrinogen decarboxylase | 4 H+ + uroporphyrinogen-III => coproporphyrinogen III + 4 CO2 | cytosol | - | ECIAI1_4212 | -
coproporphyrinogen III oxidase, SAM and NAD(P)H dependent, oxygen-independent | coproporphyrinogen III + 2 S-adenosyl-L-methionine => 2 CO2 + protoporphyrinogen IX + 2 L-methionine + 2 5'-deoxyadenosine | cytosol | - | (ECIAI1_4066) or (ECIAI1_3088) | -

Genes: ECIAI1_4066, ECIAI1_3088, ECIAI1_0478, ECIAI1_4212

Subsystem: heme b biosynthesis II (oxygen-independent)